One subsystem of Lactobacillus brevis ATCC 367 (princebaban11-AxcGod/Cognibiota_Insilico), a genome-scale metabolic model of Levilactobacillus brevis ATCC 367: 3 reactions and 4 genes.
The model file names no subsystems; reactions are grouped by the subsystem or pathway that their identifiers have in BiGG, VMH, KEGG or MetaCyc, so a group may be only a fragment of its pathway.

1. Serine acetyltransferase (EC 2.3.1.30)
   Acetyl-CoA + L-serine → O-Acetylserine + CoA  (cytosol)
   Genes: 387344.15.peg.2148 or 387344.13.peg.53

2. L-methionine-S-oxide reductase, reversible
   L-Methionine Sulfoxide + Reduced thioredoxin ⇌ H2O + L-methionine + Oxidized thioredoxin  (cytosol)
   Genes: 387344.13.peg.781

3. S-adenosylhomocysteine nucleosidase reversible, EC 3.2.2.9
   S-Adenosyl-L-homocysteine + H2O ⇌ Adenine + S-Ribosyl-L-homocysteine  (cytosol)
   Genes: 387344.13.peg.1364

Genes: 387344.15.peg.2148, 387344.13.peg.53, 387344.13.peg.781, 387344.13.peg.1364

Subsystem: Methionine and cysteine metabolism